Gut microbiome atlas model msp_0044: Inositol phosphate metabolism
Organism: Hungatella hathewayi 1 (metagenomic species pangenome msp_0044)
3 reactions.
The model file names no subsystems; reactions are grouped by the subsystem or pathway that their identifiers have in BiGG, VMH, KEGG or MetaCyc, so a group may be only a fragment of its pathway.

reaction | equation | compartment | EC | gene rule | PMID
rxn00881: myo-Inositol 1-phosphate phosphahydrolase | H2O + Inositol 1-phosphate => Phosphate + H+ + L-Inositol | cytosol | 3.1.3.25 | - | -
rxn00882: myo-Inositol 4-phosphate phosphahydrolase | H2O + Inositol 4-phosphate => Phosphate + H+ + L-Inositol | cytosol | 3.1.3.25 | - | -
rxn02007: 2,4,6/3,5-Pentahydroxycyclohexanone hydro-lyase | 2-Inosose => H2O + DKDI | cytosol | 4.2.1.44 | - | -